Glutamate metabolism in an organism or community that the file does not name
Subsystem of P3_A12 (Mvgnu/glyclact), a genome-scale metabolic model of an organism or community that the file does not name. It holds 3 reactions and 4 genes.
The model file names no subsystems; reactions are grouped by the subsystem or pathway that their identifiers have in BiGG, VMH, KEGG or MetaCyc, so a group may be only a fragment of its pathway.

1. Glutamine synthetase (GLNS), EC 6.3.1.2
   ATP + L-Glutamate + Ammonium -> ADP + L-Glutamine + H+ + Phosphate  (cytosol)
   Genes: GMKJHAEL_02040

2. Glutamate synthase (NADPH) (GLUSy), EC 1.4.1.13
   2-Oxoglutarate + L-Glutamine + H+ + Nicotinamide adenine dinucleotide phosphate - reduced -> 2 L-Glutamate + Nicotinamide adenine dinucleotide phosphate  (cytosol)
   Genes: GMKJHAEL_01284 and GMKJHAEL_01285

3. Glutamate Decarboxylase (GLUDC), EC 4.1.1.15
   L-Glutamate + H+ -> 4-Aminobutanoate + CO2  (cytosol)
   Genes: GMKJHAEL_01289